A KEGG organism pathway
Organism: Lactococcus garvieae ATCC 49156 (Prokaryotes > Bacteria > Bacilli > Lactococcus)
Derived from the reference map by orthology, which does not show that the pathway is active here.

Reaction sequence 1:
Step 1: alpha-D-Glucose => alpha-D-Glucose 6-phosphate. ATP + alpha-D-Glucose <=> ADP + alpha-D-Glucose 6-phosphate (R01786, EC 2.7.1.2). Catalysed by glucokinase: LCGT_1737.
Step 2: alpha-D-Glucose 6-phosphate <=> D-Fructose 6-phosphate (R13199, EC 5.3.1.9). Catalysed by glucose-6-phosphate isomerase: LCGT_1866.
Step 3: D-Fructose 6-phosphate => D-Fructose 1,6-bisphosphate. ATP + D-Fructose 6-phosphate <=> ADP + D-Fructose 1,6-bisphosphate (R00756, EC 2.7.1.11). Catalysed by 6-phosphofructokinase 1: LCGT_1316.
Step 4: D-Fructose 1,6-bisphosphate <=> Glycerone phosphate + D-Glyceraldehyde 3-phosphate (R01068, EC 4.1.2.13). Catalysed by fructose-bisphosphate aldolase, class II: LCGT_1461, LCGT_1652.
Step 5: Glycerone phosphate <=> D-Glyceraldehyde 3-phosphate. D-Glyceraldehyde 3-phosphate <=> Glycerone phosphate (R01015, EC 5.3.1.1). Catalysed by triosephosphate isomerase (TIM): LCGT_1282.
Step 6: D-Glyceraldehyde 3-phosphate <=> 3-Phospho-D-glyceroyl phosphate. D-Glyceraldehyde 3-phosphate + Orthophosphate + NAD+ <=> 3-Phospho-D-glyceroyl phosphate + NADH + H+ (R01061, EC 1.2.1.12). Catalysed by glyceraldehyde 3-phosphate dehydrogenase (phosphorylating): LCGT_1922.
Step 7: 3-Phospho-D-glyceroyl phosphate <=> 3-Phospho-D-glycerate. ATP + 3-Phospho-D-glycerate <=> ADP + 3-Phospho-D-glyceroyl phosphate (R01512, EC 2.7.2.3). Catalysed by phosphoglycerate kinase: LCGT_1823.
Step 8: 3-Phospho-D-glycerate <=> 2-Phospho-D-glycerate. 2-Phospho-D-glycerate <=> 3-Phospho-D-glycerate (R01518, EC 5.4.2.11). Catalysed by 2,3-bisphosphoglycerate-dependent phosphoglycerate mutase: LCGT_0207.
Step 9: 2-Phospho-D-glycerate <=> Phosphoenolpyruvate. 2-Phospho-D-glycerate <=> Phosphoenolpyruvate + H2O (R00658, EC 4.2.1.11). Catalysed by enolase 1/2/3: LCGT_1492.
Step 10: Phosphoenolpyruvate => Pyruvate. ATP + Pyruvate <=> ADP + Phosphoenolpyruvate (R00200, EC 2.7.1.40). Catalysed by pyruvate kinase: LCGT_1315.

Reaction sequence 2:
Step 1: Pyruvate + Thiamin diphosphate => 2-(alpha-Hydroxyethyl)thiamine diphosphate. Pyruvate + Thiamin diphosphate <=> 2-(alpha-Hydroxyethyl)thiamine diphosphate + CO2 (R00014, EC 1.2.4.1). Catalysed by pyruvate dehydrogenase E1 component subunit alpha: LCGT_0032; pyruvate dehydrogenase E1 component subunit beta: LCGT_0031.
Step 2: 2-(alpha-Hydroxyethyl)thiamine diphosphate + Enzyme N6-(lipoyl)lysine <=> [Dihydrolipoyllysine-residue acetyltransferase] S-acetyldihydrolipoyllysine + Thiamin diphosphate (R03270, EC 1.2.4.1). Catalysed by pyruvate dehydrogenase E1 component subunit alpha: LCGT_0032; pyruvate dehydrogenase E1 component subunit beta: LCGT_0031.
Step 3: [Dihydrolipoyllysine-residue acetyltransferase] S-acetyldihydrolipoyllysine <=> Acetyl-CoA + Enzyme N6-(dihydrolipoyl)lysine. Acetyl-CoA + Enzyme N6-(dihydrolipoyl)lysine <=> CoA + [Dihydrolipoyllysine-residue acetyltransferase] S-acetyldihydrolipoyllysine (R02569, EC 2.3.1.12). Catalysed by pyruvate dehydrogenase E2 component (dihydrolipoyllysine-residue acetyltransferase): LCGT_0030.
  Alternative to steps 1-3: Pyruvate => Acetyl-CoA. Pyruvate + CoA + NAD+ <=> Acetyl-CoA + CO2 + NADH + H+ (R00209, EC 1.2.1.104). Catalysed by pyruvate dehydrogenase E1 component subunit alpha: LCGT_0032; pyruvate dehydrogenase E1 component subunit beta: LCGT_0031; dihydrolipoyl dehydrogenase: LCGT_0029; pyruvate dehydrogenase E2 component (dihydrolipoyllysine-residue acetyltransferase): LCGT_0030. Alternatively: 2 Reduced ferredoxin + Acetyl-CoA + CO2 + 2 H+ <=> 2 Oxidized ferredoxin + Pyruvate + CoA (R01196, EC 1.2.7.1). Catalysed by pyruvate-ferredoxin/flavodoxin oxidoreductase: LCGT_0303. Alternatively: Pyruvate + CoA + Oxidized flavodoxin <=> Acetyl-CoA + CO2 + Reduced flavodoxin (R10866, EC 1.2.8.1). Catalysed by pyruvate-ferredoxin/flavodoxin oxidoreductase: LCGT_0303.
Step 4: Enzyme N6-(dihydrolipoyl)lysine <=> Enzyme N6-(lipoyl)lysine. Enzyme N6-(dihydrolipoyl)lysine + NAD+ <=> Enzyme N6-(lipoyl)lysine + NADH + H+ (R07618, EC 1.8.1.4). Catalysed by dihydrolipoyl dehydrogenase: LCGT_0029.

Further reactions:
  D-Fructose 1,6-bisphosphate => D-Fructose 6-phosphate. D-Fructose 1,6-bisphosphate + H2O <=> D-Fructose 6-phosphate + Orthophosphate (R00762, EC 3.1.3.11). Catalysed by fructose-1,6-bisphosphatase III: LCGT_1472.
  alpha-D-Glucose <=> beta-D-Glucose (R01602, EC 5.1.3.3). Catalysed by aldose 1-epimerase: LCGT_1699.
  beta-D-Glucose => beta-D-Glucose 6-phosphate. ATP + beta-D-Glucose <=> ADP + beta-D-Glucose 6-phosphate (R01600, EC 2.7.1.2). Catalysed by glucokinase: LCGT_1737.
  alpha-D-Glucose 6-phosphate <=> beta-D-Glucose 6-phosphate (R02739, EC 5.3.1.9). Catalysed by glucose-6-phosphate isomerase: LCGT_1866.
  alpha-D-Glucose 6-phosphate <=> beta-D-Fructose 6-phosphate (R02740, EC 5.3.1.9). Catalysed by glucose-6-phosphate isomerase: LCGT_1866.
  Pyruvate <=> Phosphoenolpyruvate. ATP + Pyruvate + Orthophosphate <=> AMP + Phosphoenolpyruvate + Diphosphate (R00206, EC 2.7.9.1). Catalysed by pyruvate, orthophosphate dikinase: LCGT_1058.
  (S)-Lactate <=> Pyruvate. (S)-Lactate + NAD+ <=> Pyruvate + NADH + H+ (R00703, EC 1.1.1.27). Catalysed by L-lactate dehydrogenase: LCGT_0168, LCGT_0416, LCGT_1314.
  Ethanol <=> Acetaldehyde. Ethanol + NAD+ <=> Acetaldehyde + NADH + H+ (R00754, EC 1.1.1.1). Catalysed by acetaldehyde dehydrogenase / alcohol dehydrogenase: LCGT_1862.
  D-Glucose 1-phosphate => alpha-D-Glucose. D-Glucose 1-phosphate + H2O <=> alpha-D-Glucose + Orthophosphate (R00947, EC 3.1.3.10). Catalysed by glucose-1-phosphatase: LCGT_0060.
  D-Glucose 1-phosphate <=> alpha-D-Glucose 6-phosphate (R00959, EC 5.4.2.2). Catalysed by phosphoglucomutase: LCGT_1574.
  D-Glucose => alpha-D-Glucose 6-phosphate. Protein N(pi)-phospho-L-histidine + D-Glucose <=> Protein histidine + alpha-D-Glucose 6-phosphate (R02738, EC 2.7.1.199). Catalysed by sugar PTS system EIIA component: LCGT_1175; maltose/glucose PTS system EIICB component: LCGT_0603.
  Salicin => Salicin 6-phosphate. Protein N(pi)-phospho-L-histidine + Salicin <=> Protein histidine + Salicin 6-phosphate (R04394, EC 2.7.1.-). Catalysed by sugar PTS system EIIA component: LCGT_1175.
  Salicin 6-phosphate => beta-D-Glucose 6-phosphate. Salicin 6-phosphate + H2O <=> Salicyl alcohol + beta-D-Glucose 6-phosphate (R05134, EC 3.2.1.86). Catalysed by 6-phospho-beta-glucosidase: LCGT_0291, LCGT_0292, LCGT_0473, LCGT_0795, LCGT_0933, LCGT_1644, LCGT_1645.
  Arbutin => Arbutin 6-phosphate. Protein N(pi)-phospho-L-histidine + Arbutin <=> Protein histidine + Arbutin 6-phosphate (R05132, EC 2.7.1.-). Catalysed by sugar PTS system EIIA component: LCGT_1175.
  Arbutin 6-phosphate => beta-D-Glucose 6-phosphate. Arbutin 6-phosphate + H2O <=> Hydroquinone + beta-D-Glucose 6-phosphate (R05133, EC 3.2.1.86). Catalysed by 6-phospho-beta-glucosidase: LCGT_0291, LCGT_0292, LCGT_0473, LCGT_0795, LCGT_0933, LCGT_1644, LCGT_1645.

The pathway described above: Glycolysis / Gluconeogenesis - Lactococcus garvieae ATCC 49156
KEGG pathway lgr00010
Class: Metabolism > Carbohydrate metabolism

Glycolysis is the process of converting glucose into pyruvate and generating small amounts of ATP (energy) and NADH (reducing power). It is a central pathway that produces important precursor metabolites: six-carbon compounds of glucose-6P and fructose-6P and three-carbon compounds of glycerone-P, glyceraldehyde-3P, glycerate-3P, phosphoenolpyruvate, and pyruvate. Acetyl-CoA, another important precursor metabolite, is produced by oxidative decarboxylation of pyruvate. When the enzyme genes of this pathway are examined in completely sequenced genomes, the reaction steps of three-carbon compounds from glycerone-P to pyruvate form a conserved core module, which is found in almost all organisms and which sometimes contains operon structures in bacterial genomes. Gluconeogenesis is a synthesis pathway of glucose from noncarbohydrate precursors. It is essentially a reversal of glycolysis with minor variations of alternative paths.

Modules complete in this genome:
  Glycolysis, core module involving three-carbon compounds (M00002)
  Glycolysis (Embden-Meyerhof pathway), glucose => pyruvate (M00001)
  Pyruvate oxidation, pyruvate => acetyl-CoA (M00307)
